One subsystem of EMBL GEMs Clostridium sulfidigenes 113A, a genome-scale metabolic model of Clostridium sulfidigenes 113A: 4 reactions.
The model file names no subsystems; reactions are grouped by the subsystem or pathway that their identifiers have in BiGG, VMH, KEGG or MetaCyc, so a group may be only a fragment of its pathway.

reaction | equation | compartment | EC | gene rule | PMID
4 Hydroxyphenylpyruvateoxygen oxidoreductase | 3-(4-Hydroxyphenyl)pyruvate + O2 => CO2 + Homogentisate | cytosol | 1.13.11.27 | - | -
Homogentisateoxygen 1 2 oxidoreductase  decyclizing | O2 + Homogentisate => H+ + 4 Maleylacetoacetate | cytosol | 1.13.11.5 | - | -
Maleylacetoacetate isomerase | 4 Maleylacetoacetate => 4 Fumarylacetoacetate | cytosol | 5.2.1.2 | - | -
Fumarylacetoacetase | H2O + 4 Fumarylacetoacetate => Acetoacetate + Fumarate + H+ | cytosol | 3.7.1.2 | - | -

Subsystem: Tyrosine metabolism